Lactobacillus shenzhenensis LY-73 (Tjmoutinho/Lactobacillus): Lysine biosynthesis
Organism: Schleiferilactobacillus shenzhenensis
3 reactions.
The model file names no subsystems; reactions are grouped by the subsystem or pathway that their identifiers have in BiGG, VMH, KEGG or MetaCyc, so a group may be only a fragment of its pathway.

reaction | equation | compartment | EC | gene rule | PMID
rxn03012 | L-2-Amino-6-oxopimelate → H2O + H+ + tetrahydrodipicolinate | cytosol | 3.5.99.- | - | -
UDP-N-acetylmuramoyl-L-alanyl-D-glutamate:(L)-meso-2,6-diaminoheptanedioate gamma-ligase (ADP-forming) | ATP + meso-2,6-Diaminopimelate + UDP-N-acetylmuramoyl-L-alanyl-D-glutamate → ADP + Phosphate + H+ + UDP-N-acetylmuramoyl-L-alanyl-D-gamma-glutamyl-meso-2-6-diaminopimelate | cytosol | 6.3.2.13 | - | -
UDP-N-acetylmuramoyl-L-alanyl-D-glutamyl-meso-2,6-diaminoheptanedioate:D-alanyl-D-alanine ligase(ADP-forming) | ATP + Ala-Ala + UDP-N-acetylmuramoyl-L-alanyl-D-gamma-glutamyl-meso-2-6-diaminopimelate → ADP + Phosphate + H+ + UDP-N-acetylmuramoyl-L-alanyl-D-glutamyl-6-carboxy-L-lysyl-D-alanyl- D-alanine | cytosol | 6.3.2.10, 6.3.2.15 | - | -